AOryzifermentans (Anna-cell/mimeco): quinate degradation I
Organism: an organism or community that the file does not name
4 reactions and 3 genes.

1. Quinate:pyrroloquinoline-quinone 3-oxidoreductase, EC 1.1.5.8
   Pyrroloquinoline-quinone + Quinate => 5-Dehydroquinate + PQQH2  (cytosol)
   Genes: WP_006117177.1 or WP_089178694.1

2. 3-Dehydroquinate hydro-lyase, EC 4.2.1.10
   5-Dehydroquinate => H2O + 3-Dehydroshikimate  (cytosol)
   Genes: WP_035352282.1

3. Shikimate:pyrroloquinoline-quinone 3-oxidoreductase, EC 1.1.5.8
   Pyrroloquinoline-quinone + Shikimate => PQQH2 + 3-Dehydroshikimate  (cytosol)
   Genes: WP_006117177.1 or WP_089178694.1

4. quinate:quinone 3-oxidoreductase, EC 1.1.5.8
   Quinate + C15602 => 5-Dehydroquinate + Reduced quinone  (cytosol)
   Genes: WP_006117177.1 or WP_089178694.1

Genes: WP_006117177.1, WP_089178694.1, WP_035352282.1